Pathway: Folate transport and metabolism - Escherichia coli K-12 DH10B
KEGG pathway ecd04981
Organism: Escherichia coli K-12 DH10B (Prokaryotes > Bacteria > Enterobacteria > Escherichia)
The steps and any description are KEGG's general ones. This genome's genes are matched to them by orthology.
Class: Organismal Systems > Digestive system

Genes:
ygfA (ECDH10B_3086): predicted ligase [K01934; EC 6.3.3.2]
folA (ECDH10B_0049): dihydrofolate reductase [K00287; EC 1.5.1.3]
glyA (ECDH10B_2718): serine hydroxymethyltransferase [K00600; EC 2.1.2.1]
thyA (ECDH10B_2997): thymidylate synthetase [K00560; EC 2.1.1.45]
mmuM (ECDH10B_0247): CP4-6 prophage; S-methylmethionine:homocysteine methyltransferase [K00547; EC 2.1.1.10]
metH (ECDH10B_4208): homocysteine-N5-methyltetrahydrofolate transmethylase, B12-dependent [K00548; EC 2.1.1.13]
